One subsystem of model_pulcherrima_curado_C4a_todas (saranicolesousa/S4WC), a genome-scale metabolic model of an organism or community that the file does not name: 197 reactions and 8 genes (part 2 of 2).
The model file names no subsystems; reactions are grouped by the subsystem or pathway that their identifiers have in BiGG, VMH, KEGG or MetaCyc, so a group may be only a fragment of its pathway.

- (2E,5Z)-octadienoyl-CoA + H2O + 2 H+ => (R)-3-hydroxy-(5Z)-octenoyl-CoA in the peroxisome. enoyl-CoA hydratase (4.2.1.17|4.2.1.74) (EC 1.1.1.35, 2.3.1.16), encoded by QBM87649.1 or QBM86190.1.
- (R)-3-hydroxy-(5Z)-octenoyl-CoA + NAD(1-) => 3-oxo-(5Z)-octenoyl-CoA + 3 H+ + NADH(2-) in the peroxisome. 3-hydroxyacyl-CoA dehydrogenase (1.1.1.35|1.1.1.211) (EC 2.3.1.16), encoded by QBM86305.1 or QBM85731.1 or QBM88207.1.
- 3-oxo-(5Z)-octenoyl-CoA + coenzyme A(4-) => acetyl-CoA(4-) + (3Z)-hexenoyl-CoA in the peroxisome. 3-ketoacyl-CoA thiolase (2.3.1.16), encoded by QBM87649.1 or QBM86190.1.
- (2E,5Z)-tetradecadienoyl-CoA + H2O => (R)-3-hydroxy-(5Z)-tetradecenoyl-CoA in the peroxisome. enoyl-CoA hydratase (4.2.1.17|4.2.1.74) (EC 1.1.1.35, 2.3.1.16), encoded by QBM87649.1 or QBM86190.1.
- (R)-3-hydroxy-(5Z)-tetradecenoyl-CoA + NAD(1-) => 3-oxo-(5Z)-tetradecenoyl-CoA + H+ + NADH(2-) in the peroxisome. 3-hydroxyacyl-CoA dehydrogenase (1.1.1.35|1.1.1.211) (EC 2.3.1.16), encoded by QBM86305.1 or QBM85731.1 or QBM88207.1.
- 3-oxo-(5Z)-tetradecenoyl-CoA + coenzyme A(4-) => acetyl-CoA(4-) + (3Z)-dodecenoyl-CoA in the peroxisome. 3-ketoacyl-CoA thiolase (2.3.1.16), encoded by QBM87649.1 or QBM86190.1.
- H2O + (2E)-hexacosenoyl-CoA => (R)-3-hydroxy-hexacosanoyl-CoA in the peroxisome. enoyl-CoA hydratase (4.2.1.17|4.2.1.74) (EC 1.1.1.35, 2.3.1.16), encoded by QBM87649.1 or QBM86190.1.
- (R)-3-hydroxy-hexacosanoyl-CoA + NAD(1-) => 3-oxo-hexacosanoyl-CoA(4-) + H+ + NADH(2-) in the peroxisome. 3-hydroxyacyl-CoA dehydrogenase (1.1.1.35|1.1.1.211) (EC 2.3.1.16), encoded by QBM86305.1 or QBM85731.1 or QBM88207.1.
- 3-oxo-hexacosanoyl-CoA(4-) + coenzyme A(4-) => acetyl-CoA(4-) + tetracosanoyl-CoA in the peroxisome. 3-ketoacyl-CoA thiolase (2.3.1.16), encoded by QBM87649.1 or QBM86190.1.
- (2E)-crotonoyl-CoA + H2O => (R)-3-hydroxy-butanoyl-CoA in the peroxisome. enoyl-CoA hydratase (4.2.1.17|4.2.1.74) (EC 1.1.1.35, 2.3.1.16), encoded by QBM87649.1 or QBM86190.1.
- (2E)-icosenoyl-CoA + H2O => (R)-3-hydroxy-icosanoyl-CoA(4-) in the peroxisome. enoyl-CoA hydratase (4.2.1.17|4.2.1.74) (EC 1.1.1.35, 2.3.1.16), encoded by QBM87649.1 or QBM86190.1.
- (R)-3-hydroxy-icosanoyl-CoA(4-) + NAD(1-) => 3-oxo-icosanoyl-CoA(4-) + H+ + NADH(2-) in the peroxisome. 3-hydroxyacyl-CoA dehydrogenase (1.1.1.35|1.1.1.211) (EC 2.3.1.16), encoded by QBM86305.1 or QBM85731.1 or QBM88207.1.
- 3-oxo-icosanoyl-CoA(4-) + coenzyme A(4-) => acetyl-CoA(4-) + stearoyl-CoA(4-) in the peroxisome. 3-ketoacyl-CoA thiolase (2.3.1.16), encoded by QBM87649.1 or QBM86190.1.
- (2E)-hexenoyl-CoA + H2O => (R)-3-hydroxy-hexanoyl-CoA in the peroxisome. enoyl-CoA hydratase (4.2.1.17|4.2.1.74) (EC 1.1.1.35, 2.3.1.16), encoded by QBM87649.1 or QBM86190.1.
- (R)-3-hydroxy-hexanoyl-CoA + NAD(1-) => 3-oxo-hexanoyl-CoA + H+ + NADH(2-) in the peroxisome. 3-hydroxyacyl-CoA dehydrogenase (1.1.1.35|1.1.1.211) (EC 2.3.1.16), encoded by QBM86305.1 or QBM85731.1 or QBM88207.1.
- 3-oxo-hexanoyl-CoA + coenzyme A(4-) => acetyl-CoA(4-) + butyryl-CoA(4-) in the peroxisome. 3-ketoacyl-CoA thiolase (2.3.1.16), encoded by QBM87649.1 or QBM86190.1.
- H2O + (2E)-octenoyl-CoA + 2 H+ => (R)-3-hydroxy-octanoyl-CoA in the peroxisome. enoyl-CoA hydratase (4.2.1.17|4.2.1.74) (EC 1.1.1.35, 2.3.1.16), encoded by QBM87649.1 or QBM86190.1.
- (R)-3-hydroxy-octanoyl-CoA + NAD(1-) => 3-oxo-octanoyl-CoA + 3 H+ + NADH(2-) in the peroxisome. 3-hydroxyacyl-CoA dehydrogenase (1.1.1.35|1.1.1.211) (EC 2.3.1.16), encoded by QBM86305.1 or QBM85731.1 or QBM88207.1.
- 3-oxo-octanoyl-CoA + coenzyme A(4-) => acetyl-CoA(4-) + hexanoyl-CoA(4-) in the peroxisome. 3-ketoacyl-CoA thiolase (2.3.1.16), encoded by QBM87649.1 or QBM86190.1.
- (2E)-decenoyl-CoA + H2O => (R)-3-hydroxy-decanoyl-CoA in the mitochondrion. enoyl-CoA hydratase (4.2.1.17|4.2.1.74) (EC 1.1.1.35, 2.3.1.16), encoded by QBM87649.1 or QBM86190.1.
- (R)-3-hydroxy-decanoyl-CoA + NAD(1-) => 3-oxo-decanoyl-CoA + H+ + NADH(2-) in the mitochondrion. 3-hydroxyacyl-CoA dehydrogenase (1.1.1.35|1.1.1.211) (EC 2.3.1.16), encoded by QBM86305.1 or QBM85731.1 or QBM88207.1.
- (2E)-decenoyl-CoA + H2O => (R)-3-hydroxy-decanoyl-CoA in the peroxisome. enoyl-CoA hydratase (4.2.1.17|4.2.1.74) (EC 1.1.1.35, 2.3.1.16), encoded by QBM87649.1 or QBM86190.1.
- (R)-3-hydroxy-decanoyl-CoA + NAD(1-) => 3-oxo-decanoyl-CoA + H+ + NADH(2-) in the peroxisome. 3-hydroxyacyl-CoA dehydrogenase (1.1.1.35|1.1.1.211) (EC 2.3.1.16), encoded by QBM86305.1 or QBM85731.1 or QBM88207.1.
- 3-oxo-decanoyl-CoA + coenzyme A(4-) => acetyl-CoA(4-) + octanoyl-CoA(4-) in the peroxisome. 3-ketoacyl-CoA thiolase (2.3.1.16), encoded by QBM87649.1 or QBM86190.1.
- (2E)-dodecenoyl-CoA + H2O + 2 H+ => (R)-3-hydroxy-lauroyl-CoA in the mitochondrion. enoyl-CoA hydratase (4.2.1.17|4.2.1.74) (EC 1.1.1.35, 2.3.1.16), encoded by QBM87649.1 or QBM86190.1.
- (R)-3-hydroxy-lauroyl-CoA + NAD(1-) => 3-oxo-lauroyl-CoA + H+ + NADH(2-) in the mitochondrion. 3-hydroxyacyl-CoA dehydrogenase (1.1.1.35|1.1.1.211) (EC 2.3.1.16), encoded by QBM86305.1 or QBM85731.1 or QBM88207.1.
- (2E)-dodecenoyl-CoA + H2O + 2 H+ => (R)-3-hydroxy-lauroyl-CoA in the peroxisome. enoyl-CoA hydratase (4.2.1.17|4.2.1.74) (EC 1.1.1.35, 2.3.1.16), encoded by QBM87649.1 or QBM86190.1.
- (R)-3-hydroxy-lauroyl-CoA + NAD(1-) => 3-oxo-lauroyl-CoA + H+ + NADH(2-) in the peroxisome. 3-hydroxyacyl-CoA dehydrogenase (1.1.1.35|1.1.1.211) (EC 2.3.1.16), encoded by QBM86305.1 or QBM85731.1 or QBM88207.1.
- 3-oxo-lauroyl-CoA + coenzyme A(4-) => acetyl-CoA(4-) + decanoyl-CoA in the peroxisome. 3-ketoacyl-CoA thiolase (2.3.1.16), encoded by QBM87649.1 or QBM86190.1.
- H2O + (2E)-tetradecenoyl-CoA => (S)-3-hydroxytetradecanoyl-CoA in the mitochondrion. enoyl-CoA hydratase (4.2.1.17|4.2.1.74) (EC 1.1.1.35, 2.3.1.16), encoded by QBM87649.1 or QBM86190.1.
- (S)-3-hydroxytetradecanoyl-CoA + NAD(1-) => 3-oxo-tetradecanoyl-CoA + H+ + NADH(2-) in the mitochondrion. 3-hydroxyacyl-CoA dehydrogenase (1.1.1.35|1.1.1.211) (EC 2.3.1.16), encoded by QBM86305.1 or QBM85731.1 or QBM88207.1.
- H2O + (2E)-tetradecenoyl-CoA => (S)-3-hydroxytetradecanoyl-CoA in the peroxisome. enoyl-CoA hydratase (4.2.1.17|4.2.1.74) (EC 1.1.1.35, 2.3.1.16), encoded by QBM87649.1 or QBM86190.1.
- (S)-3-hydroxytetradecanoyl-CoA + NAD(1-) => 3-oxo-tetradecanoyl-CoA + H+ + NADH(2-) in the peroxisome. 3-hydroxyacyl-CoA dehydrogenase (1.1.1.35|1.1.1.211) (EC 2.3.1.16), encoded by QBM86305.1 or QBM85731.1 or QBM88207.1.
- 3-oxo-tetradecanoyl-CoA + coenzyme A(4-) + 2 H+ => acetyl-CoA(4-) + dodecanoyl-CoA in the peroxisome. 3-ketoacyl-CoA thiolase (2.3.1.16), encoded by QBM87649.1 or QBM86190.1.
- (2E)-hexadecenoyl-CoA + H2O => (R)-3-hydroxy-palmitoyl-CoA in the mitochondrion. enoyl-CoA hydratase (4.2.1.17|4.2.1.74) (EC 1.1.1.35, 2.3.1.16), encoded by QBM87649.1 or QBM86190.1.
- (R)-3-hydroxy-palmitoyl-CoA + NAD(1-) => 3-oxo-palmitoyl-CoA + H+ + NADH(2-) in the mitochondrion. 3-hydroxyacyl-CoA dehydrogenase (1.1.1.35|1.1.1.211) (EC 2.3.1.16), encoded by QBM86305.1 or QBM85731.1 or QBM88207.1.
- H2O + (2E)-hexadecenoyl-CoA => (R)-3-hydroxy-palmitoyl-CoA in the peroxisome. enoyl-CoA hydratase (4.2.1.17|4.2.1.74) (EC 1.1.1.35, 2.3.1.16), encoded by QBM87649.1 or QBM86190.1.
- (R)-3-hydroxy-palmitoyl-CoA + NAD(1-) => 3-oxo-palmitoyl-CoA + H+ + NADH(2-) in the peroxisome. 3-hydroxyacyl-CoA dehydrogenase (1.1.1.35|1.1.1.211) (EC 2.3.1.16), encoded by QBM86305.1 or QBM85731.1 or QBM88207.1.
- 3-oxo-palmitoyl-CoA + coenzyme A(4-) => acetyl-CoA(4-) + myristoyl-CoA(4-) in the peroxisome. 3-ketoacyl-CoA thiolase (2.3.1.16), encoded by QBM87649.1 or QBM86190.1.
- H2O + (2E)-octadecenoyl-CoA => (R)-3-hydroxy-stearoyl-CoA in the mitochondrion. enoyl-CoA hydratase (4.2.1.17|4.2.1.74) (EC 1.1.1.35, 2.3.1.16), encoded by QBM87649.1 or QBM86190.1.
- (R)-3-hydroxy-stearoyl-CoA + NAD(1-) => 3-oxo-stearoyl-CoA + H+ + NADH(2-) in the mitochondrion. 3-hydroxyacyl-CoA dehydrogenase (1.1.1.35|1.1.1.211) (EC 2.3.1.16), encoded by QBM86305.1 or QBM85731.1 or QBM88207.1.
- H2O + (2E)-octadecenoyl-CoA => (R)-3-hydroxy-stearoyl-CoA in the peroxisome. enoyl-CoA hydratase (4.2.1.17|4.2.1.74) (EC 1.1.1.35, 2.3.1.16), encoded by QBM87649.1 or QBM86190.1.
- (R)-3-hydroxy-stearoyl-CoA + NAD(1-) => 3-oxo-stearoyl-CoA + H+ + NADH(2-) in the peroxisome. 3-hydroxyacyl-CoA dehydrogenase (1.1.1.35|1.1.1.211) (EC 2.3.1.16), encoded by QBM86305.1 or QBM85731.1 or QBM88207.1.
- 3-oxo-stearoyl-CoA + coenzyme A(4-) => acetyl-CoA(4-) + palmitoyl-CoA(4-) in the peroxisome. 3-ketoacyl-CoA thiolase (2.3.1.16), encoded by QBM87649.1 or QBM86190.1.
- (2E)-docosenoyl-CoA + H2O => (3S)-3-hydroxy-docosanoyl-CoA(4-) in the peroxisome. enoyl-CoA hydratase (4.2.1.17|4.2.1.74), encoded by QBM88735.1.
- (3S)-3-hydroxy-docosanoyl-CoA(4-) + NAD(1-) => 3-oxo-docosanoyl-CoA(4-) + H+ + NADH(2-) in the peroxisome. 3-hydroxyacyl-CoA dehydrogenase (1.1.1.35|1.1.1.211) (EC 2.3.1.16), encoded by QBM86305.1 or QBM85731.1 or QBM88207.1.
- 3-oxo-docosanoyl-CoA(4-) + coenzyme A(4-) => acetyl-CoA(4-) + icosanoyl-CoA(4-) in the peroxisome. 3-ketoacyl-CoA thiolase (2.3.1.16), encoded by QBM87649.1 or QBM86190.1.
- H2O + (2E)-tetracosenoyl-CoA => (R)-3-hydroxy-tetracosanoyl-CoA in the peroxisome. enoyl-CoA hydratase (4.2.1.17|4.2.1.74), encoded by QBM88735.1.
- (R)-3-hydroxy-tetracosanoyl-CoA + NAD(1-) => 3-oxo-tetracosanoyl-CoA + H+ + NADH(2-) in the peroxisome. 3-hydroxyacyl-CoA dehydrogenase (1.1.1.35|1.1.1.211) (EC 2.3.1.16), encoded by QBM86305.1 or QBM85731.1 or QBM88207.1.
- 3-oxo-tetracosanoyl-CoA + coenzyme A(4-) => acetyl-CoA(4-) + behenoyl-CoA(4-) in the peroxisome. 3-ketoacyl-CoA thiolase (2.3.1.16), encoded by QBM87649.1 or QBM86190.1.
- (2E,6Z)-tridecadienoyl-CoA + H2O + 2 H+ => (R)-3-hydroxy-(6Z)-tridecenoyl-CoA in the peroxisome. enoyl-CoA hydratase (4.2.1.17|4.2.1.74), encoded by QBM88735.1.
- (R)-3-hydroxy-(6Z)-tridecenoyl-CoA + NAD(1-) => 3-oxo-(6Z)-tridecenoyl-CoA + 3 H+ + NADH(2-) in the peroxisome. 3-hydroxyacyl-CoA dehydrogenase (1.1.1.35|1.1.1.211) (EC 2.3.1.16), encoded by QBM86305.1 or QBM85731.1 or QBM88207.1.
- 3-oxo-(6Z)-tridecenoyl-CoA + coenzyme A(4-) => (4Z)-undecenoyl-CoA + acetyl-CoA(4-) in the peroxisome. 3-ketoacyl-CoA thiolase (2.3.1.16), encoded by QBM87649.1 or QBM86190.1.
- (2E,8Z)-pentadecadienoyl-CoA + H2O => (R)-3-hydroxy-(8Z)-pentadecenoyl-CoA in the peroxisome. enoyl-CoA hydratase (4.2.1.17|4.2.1.74), encoded by QBM88735.1.
- (R)-3-hydroxy-(8Z)-pentadecenoyl-CoA + NAD(1-) => 3-oxo-(8Z)-pentadecenoyl-CoA + H+ + NADH(2-) in the peroxisome. 3-hydroxyacyl-CoA dehydrogenase (1.1.1.35|1.1.1.211) (EC 2.3.1.16), encoded by QBM86305.1 or QBM85731.1 or QBM88207.1.
- 3-oxo-(8Z)-pentadecenoyl-CoA + coenzyme A(4-) + 2 H+ => acetyl-CoA(4-) + (6Z)-tridecenoyl-CoA in the peroxisome. 3-ketoacyl-CoA thiolase (2.3.1.16), encoded by QBM87649.1 or QBM86190.1.
- (2E,9Z)-tetradecadienoyl-CoA + H2O => (R)-3-hydroxy-(9Z)-tetradecenoyl-CoA in the peroxisome. enoyl-CoA hydratase (4.2.1.17|4.2.1.74) (EC 1.1.1.35, 2.3.1.16), encoded by QBM87649.1 or QBM86190.1.
- (R)-3-hydroxy-(9Z)-tetradecenoyl-CoA + NAD(1-) => 3-oxo-(9Z)-tetradecenoyl-CoA + H+ + NADH(2-) in the peroxisome. 3-hydroxyacyl-CoA dehydrogenase (1.1.1.35|1.1.1.211) (EC 2.3.1.16), encoded by QBM86305.1 or QBM85731.1 or QBM88207.1.
- 3-oxo-(9Z)-tetradecenoyl-CoA + coenzyme A(4-) => acetyl-CoA(4-) + (7Z)-dodecenoyl-CoA in the peroxisome. 3-ketoacyl-CoA thiolase (2.3.1.16), encoded by QBM87649.1 or QBM86190.1.
- (2E,7Z)-dodecadienoyl-CoA + H2O => (R)-3-hydroxy-(7Z)-dodecenoyl-CoA in the peroxisome. enoyl-CoA hydratase (4.2.1.17|4.2.1.74) (EC 1.1.1.35, 2.3.1.16), encoded by QBM87649.1 or QBM86190.1.
- (R)-3-hydroxy-(7Z)-dodecenoyl-CoA + NAD(1-) => 3-oxo-(7Z)-dodecenoyl-CoA + H+ + NADH(2-) in the peroxisome. 3-hydroxyacyl-CoA dehydrogenase (1.1.1.35|1.1.1.211) (EC 2.3.1.16), encoded by QBM86305.1 or QBM85731.1 or QBM88207.1.
- 3-oxo-(7Z)-dodecenoyl-CoA + coenzyme A(4-) + 2 H+ => acetyl-CoA(4-) + (5Z)-decenoyl-CoA in the peroxisome. 3-ketoacyl-CoA thiolase (2.3.1.16), encoded by QBM87649.1 or QBM86190.1.
- (2E,5Z)-decadienoyl-CoA + H2O + 2 H+ => (R)-3-hydroxy-(5Z)-decenoyl-CoA in the peroxisome. enoyl-CoA hydratase (4.2.1.17|4.2.1.74) (EC 1.1.1.35, 2.3.1.16), encoded by QBM87649.1 or QBM86190.1.
- (R)-3-hydroxy-(5Z)-decenoyl-CoA + NAD(1-) => 3-oxo-(5Z)-decenoyl-CoA + 3 H+ + NADH(2-) in the peroxisome. 3-hydroxyacyl-CoA dehydrogenase (1.1.1.35|1.1.1.211) (EC 2.3.1.16), encoded by QBM86305.1 or QBM85731.1 or QBM88207.1.
- 3-oxo-(5Z)-decenoyl-CoA + coenzyme A(4-) => acetyl-CoA(4-) + (3Z)-octenoyl-CoA in the peroxisome. 3-ketoacyl-CoA thiolase (2.3.1.16), encoded by QBM87649.1 or QBM86190.1.
- (2E,10Z)-heptadecadienoyl-CoA + H2O => (R)-3-hydroxy-(10Z)-heptadecenoyl-CoA in the peroxisome. enoyl-CoA hydratase (4.2.1.17|4.2.1.74) (EC 1.1.1.35, 2.3.1.16), encoded by QBM87649.1 or QBM86190.1.
- (R)-3-hydroxy-(10Z)-heptadecenoyl-CoA + NAD(1-) => 3-oxo-(10Z)-heptadecenoyl-CoA + H+ + NADH(2-) in the peroxisome. 3-hydroxyacyl-CoA dehydrogenase (1.1.1.35|1.1.1.211) (EC 2.3.1.16), encoded by QBM86305.1 or QBM85731.1 or QBM88207.1.
- 3-oxo-(10Z)-heptadecenoyl-CoA + coenzyme A(4-) => acetyl-CoA(4-) + (8Z)-pentadecenoyl-CoA in the peroxisome. 3-ketoacyl-CoA thiolase (2.3.1.16), encoded by QBM87649.1 or QBM86190.1.
- (2E,4E)-undecadienoyl-CoA + H2O + 2 H+ => (R)-3-hydroxy-(4E)-undecenoyl-CoA in the peroxisome. enoyl-CoA hydratase (4.2.1.17|4.2.1.74) (EC 1.1.1.35, 2.3.1.16), encoded by QBM87649.1 or QBM86190.1.
- (R)-3-hydroxy-(4E)-undecenoyl-CoA + NAD(1-) => 3-oxo-(4E)-undecenoyl-CoA + H+ + NADH(2-) in the peroxisome. 3-hydroxyacyl-CoA dehydrogenase (1.1.1.35|1.1.1.211) (EC 2.3.1.16), encoded by QBM86305.1 or QBM85731.1 or QBM88207.1.
- 3-oxo-(4E)-undecenoyl-CoA + coenzyme A(4-) => acetyl-CoA(4-) + (2E)-nonenoyl-CoA + 2 H+ in the peroxisome. 3-ketoacyl-CoA thiolase (2.3.1.16), encoded by QBM87649.1 or QBM86190.1.
- H2O + (2E)-nonenoyl-CoA => (R)-3-hydroxy-nonanoyl-CoA in the peroxisome. enoyl-CoA hydratase (4.2.1.17|4.2.1.74) (EC 1.1.1.35, 2.3.1.16), encoded by QBM87649.1 or QBM86190.1.
- (R)-3-hydroxy-nonanoyl-CoA + NAD(1-) => 3-oxo-nonanoyl-CoA + H+ + NADH(2-) in the peroxisome. 3-hydroxyacyl-CoA dehydrogenase (1.1.1.35|1.1.1.211) (EC 2.3.1.16), encoded by QBM86305.1 or QBM85731.1 or QBM88207.1.
- 3-oxo-nonanoyl-CoA + coenzyme A(4-) => acetyl-CoA(4-) + heptanoyl-CoA in the peroxisome. 3-ketoacyl-CoA thiolase (2.3.1.16), encoded by QBM87649.1 or QBM86190.1.
- (2E,10E)-heptadecadienoyl-CoA + H2O => (R)-3-hydroxy-(10E)-heptadecenoyl-CoA in the peroxisome. enoyl-CoA hydratase (4.2.1.17|4.2.1.74) (EC 1.1.1.35, 2.3.1.16), encoded by QBM87649.1 or QBM86190.1.
- (R)-3-hydroxy-(10E)-heptadecenoyl-CoA + NAD(1-) => 3-oxo-(10E)-heptadecenoyl-CoA + H+ + NADH(2-) in the peroxisome. 3-hydroxyacyl-CoA dehydrogenase (1.1.1.35|1.1.1.211) (EC 2.3.1.16), encoded by QBM86305.1 or QBM85731.1 or QBM88207.1.
- 3-oxo-(10E)-heptadecenoyl-CoA + coenzyme A(4-) => acetyl-CoA(4-) + (8E)-pentadecenoyl-CoA in the peroxisome. 3-ketoacyl-CoA thiolase (2.3.1.16), encoded by QBM87649.1 or QBM86190.1.
- (2E,8E)-pentadecadienoyl-CoA + H2O => (R)-3-hydroxy-(8E)-pentadecenoyl-CoA in the peroxisome. enoyl-CoA hydratase (4.2.1.17|4.2.1.74) (EC 1.1.1.35, 2.3.1.16), encoded by QBM87649.1 or QBM86190.1.
- (R)-3-hydroxy-(8E)-pentadecenoyl-CoA + NAD(1-) => 3-oxo-(8E)-pentadecenoyl-CoA + H+ + NADH(2-) in the peroxisome. 3-hydroxyacyl-CoA dehydrogenase (1.1.1.35|1.1.1.211) (EC 2.3.1.16), encoded by QBM86305.1 or QBM85731.1 or QBM88207.1.
- 3-oxo-(8E)-pentadecenoyl-CoA + coenzyme A(4-) => acetyl-CoA(4-) + (6E)-tridecenoyl-CoA in the peroxisome. 3-ketoacyl-CoA thiolase (2.3.1.16), encoded by QBM87649.1 or QBM86190.1.
- (2E,6E)-tridecadienoyl-CoA + H2O => (R)-3-hydroxy-(6E)-tridecenoyl-CoA in the peroxisome. enoyl-CoA hydratase (4.2.1.17|4.2.1.74) (EC 1.1.1.35, 2.3.1.16), encoded by QBM87649.1 or QBM86190.1.
- (R)-3-hydroxy-(6E)-tridecenoyl-CoA + NAD(1-) => 3-oxo-(6E)-tridecenoyl-CoA + H+ + NADH(2-) in the peroxisome. 3-hydroxyacyl-CoA dehydrogenase (1.1.1.35|1.1.1.211) (EC 2.3.1.16), encoded by QBM86305.1 or QBM85731.1 or QBM88207.1.
- 3-oxo-(6E)-tridecenoyl-CoA + coenzyme A(4-) => (4E)-undecenoyl-CoA + acetyl-CoA(4-) in the peroxisome. 3-ketoacyl-CoA thiolase (2.3.1.16), encoded by QBM87649.1 or QBM86190.1.
- H2O + (2E)-pentenoyl-CoA => (R)-3-hydroxy-pentanoyl-CoA in the peroxisome. enoyl-CoA hydratase (4.2.1.17|4.2.1.74) (EC 1.1.1.35, 2.3.1.16), encoded by QBM87649.1 or QBM86190.1.
- (R)-3-hydroxy-pentanoyl-CoA + NAD(1-) => 3-oxo-pentanoyl-CoA + H+ + NADH(2-) in the peroxisome. 3-hydroxyacyl-CoA dehydrogenase (1.1.1.35|1.1.1.211) (EC 2.3.1.16), encoded by QBM86305.1 or QBM85731.1 or QBM88207.1.
- 3-oxo-pentanoyl-CoA + coenzyme A(4-) => propionyl-CoA(4-) + acetyl-CoA(4-) in the peroxisome. 3-ketoacyl-CoA thiolase (2.3.1.16), encoded by QBM87649.1 or QBM86190.1.
- H2O + (2E)-heptenoyl-CoA + 2 H+ => (R)-3-hydroxy-heptanoyl-CoA in the peroxisome. enoyl-CoA hydratase (4.2.1.17|4.2.1.74) (EC 1.1.1.35, 2.3.1.16), encoded by QBM87649.1 or QBM86190.1.
- (R)-3-hydroxy-heptanoyl-CoA + NAD(1-) => 3-oxo-heptanoyl-CoA + H+ + NADH(2-) in the peroxisome. 3-hydroxyacyl-CoA dehydrogenase (1.1.1.35|1.1.1.211) (EC 2.3.1.16), encoded by QBM86305.1 or QBM85731.1 or QBM88207.1.
- 3-oxo-heptanoyl-CoA + coenzyme A(4-) => acetyl-CoA(4-) + pentanoyl-CoA(4-) in the peroxisome. 3-ketoacyl-CoA thiolase (2.3.1.16), encoded by QBM87649.1 or QBM86190.1.
- H2O + (2E)-undecenoyl-CoA => (R)-3-hydroxy-undecanoyl-CoA in the peroxisome. enoyl-CoA hydratase (4.2.1.17|4.2.1.74) (EC 1.1.1.35, 2.3.1.16), encoded by QBM87649.1 or QBM86190.1.
- (R)-3-hydroxy-undecanoyl-CoA + NAD(1-) => 3-oxo-undecanoyl-CoA + H+ + NADH(2-) in the peroxisome. 3-hydroxyacyl-CoA dehydrogenase (1.1.1.35|1.1.1.211) (EC 2.3.1.16), encoded by QBM86305.1 or QBM85731.1 or QBM88207.1.
- 3-oxo-undecanoyl-CoA + coenzyme A(4-) => acetyl-CoA(4-) + nonanoyl-CoA in the peroxisome. 3-ketoacyl-CoA thiolase (2.3.1.16), encoded by QBM87649.1 or QBM86190.1.
- H2O + (2E)-tridecenoyl-CoA => (R)-3-hydroxy-tridecanoyl-CoA in the peroxisome. enoyl-CoA hydratase (4.2.1.17|4.2.1.74) (EC 1.1.1.35, 2.3.1.16), encoded by QBM87649.1 or QBM86190.1.
- (R)-3-hydroxy-tridecanoyl-CoA + NAD(1-) => 3-oxo-tridecanoyl-CoA + H+ + NADH(2-) in the peroxisome. 3-hydroxyacyl-CoA dehydrogenase (1.1.1.35|1.1.1.211) (EC 2.3.1.16), encoded by QBM86305.1 or QBM85731.1 or QBM88207.1.
- 3-oxo-tridecanoyl-CoA + coenzyme A(4-) => acetyl-CoA(4-) + undecanoyl-CoA in the peroxisome. 3-ketoacyl-CoA thiolase (2.3.1.16), encoded by QBM87649.1 or QBM86190.1.
- H2O + (2E)-pentadecenoyl-CoA => (R)-3-hydroxy-pentadecanoyl-CoA in the peroxisome. enoyl-CoA hydratase (4.2.1.17|4.2.1.74) (EC 1.1.1.35, 2.3.1.16), encoded by QBM87649.1 or QBM86190.1.
- (R)-3-hydroxy-pentadecanoyl-CoA + NAD(1-) => 3-oxo-pentadecanoyl-CoA + H+ + NADH(2-) in the peroxisome. 3-hydroxyacyl-CoA dehydrogenase (1.1.1.35|1.1.1.211) (EC 2.3.1.16), encoded by QBM86305.1 or QBM85731.1 or QBM88207.1.
- 3-oxo-pentadecanoyl-CoA + coenzyme A(4-) => acetyl-CoA(4-) + tridecanoyl-CoA in the peroxisome. 3-ketoacyl-CoA thiolase (2.3.1.16), encoded by QBM87649.1 or QBM86190.1.
- H2O + (2E)-heptadecenoyl-CoA => (R)-3-hydroxy-heptadecanoyl-CoA in the peroxisome. enoyl-CoA hydratase (4.2.1.17|4.2.1.74) (EC 1.1.1.35, 2.3.1.16), encoded by QBM87649.1 or QBM86190.1.
- (R)-3-hydroxy-heptadecanoyl-CoA + NAD(1-) => 3-oxo-heptadecanoyl-CoA + H+ + NADH(2-) in the peroxisome. 3-hydroxyacyl-CoA dehydrogenase (1.1.1.35|1.1.1.211) (EC 2.3.1.16), encoded by QBM86305.1 or QBM85731.1 or QBM88207.1.
- 3-oxo-heptadecanoyl-CoA + coenzyme A(4-) => acetyl-CoA(4-) + pentadecanoyl-CoA in the peroxisome. 3-ketoacyl-CoA thiolase (2.3.1.16), encoded by QBM87649.1 or QBM86190.1.

Subsystem: Fatty acid elongation